AGORA2 Enterococcus faecium VRE 13: Vitamin B2 metabolism
Organism: Enterococcus faecium VRE 13
4 reactions and 6 genes.

1. Ferroxidase (FERO), EC 1.16.3.1
   4 Fe2+ + 4 H+ + O2 → 4 Fe3+ + 2 H2O  (cytosol)
   Genes: SMC_RS09110 or SMC_RS05040

2. GTP diphosphokinase (GTPDPK), EC 2.7.6.5
   ATP + GTP → AMP + Guanosine 3-diphosphate 5-triphosphate + H+  (cytosol)
   Genes: (SMC_RS18820 or SMC_RS06935) or SMC_RS06825

3. Riboflavin Kinase (RBFK), EC 2.7.1.26
   ATP + Riboflavin → ADP + FMN + H+  (cytosol)
   Genes: 1157474.3.859_17_19.peg

4. FMN Adenylyltransferase (FMNAT), EC 2.7.7.2
   ATP + FMN + H+ → FAD + Diphosphate  (cytosol)
   Genes: 1157474.3.859_17_19.peg